# De Novo Triacylglycerol Biosynthesis TG(18:3(9Z,12Z,15Z)/22:0/22:6(4Z,7Z,10Z,13Z,16Z,19Z)) (SMP0075972, PW076988)

Organism: Bos taurus
Category: Metabolic

## Summary
A triglyceride (TG, triacylglycerol, TAG, or triacylglyceride) is an ester derived from glycerol and three fatty acids. Triglycerides are the main constituents of body fat in humans and other animals, as well as vegetable fat. They are also present in the blood to enable the bidirectional transference of adipose fat and blood glucose from the liver, and are a major component of human skin oils (Wikipedia). De novo biosynthesis of triglycerides is also known as the phosphatidic acid pathway, and it is mainly associated with the liver and adipose tissue. All membrane-localized enzymes are coloured dark green in the image. First, dihydroxyacetone phosphate (or glycerone phosphate) from glycolysis is used by the cytosolic enzyme glycerol-3-phosphate dehydrogenase [NAD(+)] to synthesize sn-glycerol 3-phosphate. Second, the mitochondrial outer membrane enzyme glycerol-3-phosphate acyltransferase esterifies an acyl-group to the sn-1 position of sn-glycerol 3-phosphate to form 1-acyl-sn-glycerol 3-phosphate (lysophosphatidic acid or LPA). The next three steps are localized to the endoplasmic reticulum membrane. The enzyme 1-acyl-sn-glycerol-3-phosphate acyltransferase converts LPA into phosphatidic acid (1,2-diacyl-sn-glycerol 3-phosphate) by esterifying an acyl-group to the sn-2 position of the glycerol backbone. Next, magnesium-dependent phosphatidate phosphatase catalyzes the conversion of phosphatidic acid into diacylglycerol. Last, the enzyme diacylglycerol O-acyltransferase synthesizes triacylglycerol from diacylglycerol and a fatty acyl-CoA.

## Steps
1. NADH + Dihydroxyacetone phosphate + Hydrogen Ion => NAD + Glycerol 3-phosphate; catalyst: Glycerol-3-phosphate dehydrogenase [NAD(+)], cytoplasmic (GPD1)
2. alpha-Linolenoyl-CoA + Glycerol 3-phosphate => Coenzyme A + LPA(18:3(9Z,12Z,15Z)/0:0); catalyst: Dihydroxyacetone phosphate acyltransferase (GNPAT)
3. Transport: LPA(18:3(9Z,12Z,15Z)/0:0) [Mitochondrial Outer Membrane] => LPA(18:3(9Z,12Z,15Z)/0:0) [Endoplasmic Reticulum Membrane]
4. Docosanoyl-CoA + LPA(18:3(9Z,12Z,15Z)/0:0) => Coenzyme A + PA(18:3(9Z,12Z,15Z)/22:0); catalyst: 1-acyl-sn-glycerol-3-phosphate acyltransferase alpha (AGPAT1)
5. Water + PA(18:3(9Z,12Z,15Z)/22:0) => DG(18:3(9Z,12Z,15Z)/22:0/0:0) + Phosphate; catalyst: Lipin 1 (LPIN1)
6. Docosahexaenoyl-CoA + DG(18:3(9Z,12Z,15Z)/22:0/0:0) => Coenzyme A + TG(18:3(9Z,12Z,15Z)/22:0/22:6(4Z,7Z,10Z,13Z,16Z,19Z)); catalyst: Diacylglycerol O-acyltransferase 1 (DGAT1)

## Linked pathways
Glycolysis via Dihydroxyacetone phosphate

## Proteins
Glycerol-3-phosphate dehydrogenase [NAD(+)], cytoplasmic (GPD1, Q5EA88); Dihydroxyacetone phosphate acyltransferase (GNPAT, A4IF87); Lipin 1 (LPIN1, E1BPE8); Diacylglycerol O-acyltransferase 1 (DGAT1, Q8MK44); 1-acyl-sn-glycerol-3-phosphate acyltransferase alpha (AGPAT1, Q95JH2)

## Metabolites
Coenzyme A; DG(18:3(9Z,12Z,15Z)/22:0/0:0); Dihydroxyacetone phosphate; Docosahexaenoyl-CoA; Docosanoyl-CoA; Glycerol 3-phosphate; Hydrogen Ion; LPA(18:3(9Z,12Z,15Z)/0:0); NAD; NADH; PA(18:3(9Z,12Z,15Z)/22:0); Phosphate; TG(18:3(9Z,12Z,15Z)/22:0/22:6(4Z,7Z,10Z,13Z,16Z,19Z)); Water; alpha-Linolenoyl-CoA